One subsystem of Model Exported from COBRA Toolbox (emilpaulitz/PCM), a genome-scale metabolic model of an organism or community that the file does not name: 3 reactions.

1. succinate-semialdehyde:NAD+ oxidoreductase
   H2O, water + Succinate semialdehyde + NAD+ => NADH + Succinate + H+, proton  (chloroplast)
   Note: Evidence and GPR from Uniprot or BRENDA

2. 4-aminobutanoate:2-oxoglutarate aminotransferase
   alpha-Ketoglutarate, 2-Oxoglutarate + H+, proton + 4-Aminobutanoate => Glutamate + Succinate semialdehyde  (chloroplast)
   Note: Evidence and GPR from Uniprot or BRENDA

3. 4-aminobutanoate:2-oxoglutarate aminotransferase (reversible)
   Glutamate + Succinate semialdehyde => alpha-Ketoglutarate, 2-Oxoglutarate + H+, proton + 4-Aminobutanoate  (chloroplast)
   Note: Evidence and GPR from Uniprot or BRENDA

Subsystem: MetaCyc:4-aminobutanoate degradation I